Monobactam biosynthesis - Corynebacterium glutamicum MB001
KEGG pathway cgm00261
Organism: Corynebacterium glutamicum MB001 (Prokaryotes > Bacteria > Actinomycetota > Corynebacterium)
The steps and any description are KEGG's general ones. This genome's genes are matched to them by orthology.
Class: Metabolism > Biosynthesis of other secondary metabolites

Monobactams are beta-lactam antibiotics containing a monocyclic beta-lactam nucleus, which is structurally different from penicillin and cephalosporin core structures with another fused ring. This diagram shows biosynthesis of nocardicin A, a naturally occurring monobactam, via the pentapeptide formed by condensation of L-4-hydroxyphenylglycine (L-pHPG), L-arginine and L-serine. Other naturally occurring monobactams are also shown but the biosynthetic pathway is not yet fully characterized. Sulfazecin and other 3-aminomonobactamic acid derivatives are derived from serine or threonine, and tabtoxinine-beta-lactam is a phytotoxin. Aztreonam, a synthetic monobactam originally isolated as SQ 26,180 from Chromobacterium violaceum, is the first clinically used monobactam.

## Reactions
- L-Aspartate => 4-Phospho-L-aspartate. ATP + L-Aspartate <=> ADP + 4-Phospho-L-aspartate (R00480, EC 2.7.2.4). Catalysed by aspartate kinase: lysC (cgp_0306).
- Sulfate => Adenylyl sulfate. ATP + Sulfate <=> Diphosphate + Adenylyl sulfate (R00529, EC 2.7.7.4). Catalysed by sulfate adenylyltransferase subunit 1: cysN (cgp_3114); sulfate adenylyltransferase subunit 2: cysD (cgp_3115).
- Pyruvate + L-Aspartate 4-semialdehyde => (2S,4S)-4-Hydroxy-2,3,4,5-tetrahydrodipicolinate. L-Aspartate 4-semialdehyde + Pyruvate <=> (2S,4S)-4-Hydroxy-2,3,4,5-tetrahydrodipicolinate + H2O (R10147, EC 4.3.3.7). Catalysed by 4-hydroxy-tetrahydrodipicolinate synthase: dapA (cgp_2161), nanA (cgp_2931).
- (2S,4S)-4-Hydroxy-2,3,4,5-tetrahydrodipicolinate => 2,3,4,5-Tetrahydrodipicolinate. 2,3,4,5-Tetrahydrodipicolinate + NAD+ + H2O <=> (2S,4S)-4-Hydroxy-2,3,4,5-tetrahydrodipicolinate + NADH + H+ (R04198, EC 1.17.1.8). Catalysed by 4-hydroxy-tetrahydrodipicolinate reductase: dapB (cgp_2163).
- (2S,4S)-4-Hydroxy-2,3,4,5-tetrahydrodipicolinate => 2,3,4,5-Tetrahydrodipicolinate. 2,3,4,5-Tetrahydrodipicolinate + NADP+ + H2O <=> (2S,4S)-4-Hydroxy-2,3,4,5-tetrahydrodipicolinate + NADPH + H+ (R04199, EC 1.17.1.8). Catalysed by 4-hydroxy-tetrahydrodipicolinate reductase: dapB.

## Other genes on the map
- asd (cgp_0307): aspartate-semialdehyde dehydrogenase [K00133; EC 1.2.1.11]
